Cell Envelope Biosynthesis in an organism or community that the file does not name
Subsystem of SRR9205772.asm1 (Gibbons-Lab/2021_microbiome_course_data), a genome-scale metabolic model of an organism or community that the file does not name. It holds 44 reactions and 29 genes.
The model file names no subsystems; reactions are grouped by the subsystem or pathway that their identifiers have in BiGG, VMH, KEGG or MetaCyc, so a group may be only a fragment of its pathway.

1. 3-hydroxyacyl-[acyl-carrier-protein] dehydratase (n-C8:0), EC 2.3.1.-, 2.3.1.85, 2.3.1.86, 4.2.1.58, 4.2.1.59, 4.2.1.61
   (R)-3-Hydroxyoctanoyl-[acyl-carrier protein] → H2O + Trans-Oct-2-enoyl-[acyl-carrier protein]  (cytosol)
   Genes: k141_85_93

2. Enoyl-[acyl-carrier-protein] reductase (NADH) (n-C8:0), EC 2.3.1.-
   H+ + NADH + Trans-Oct-2-enoyl-[acyl-carrier protein] → NAD+ + Octanoyl-ACP (n-C8:0ACP)  (cytosol)
   Genes: k141_42_2

3. Fatty-acyl-ACP hydrolase, EC 3.1.2.21
   H2O + Octanoyl-ACP (n-C8:0ACP) → Acyl carrier protein + H+ + Octanoate (n-C8:0)  (cytosol)

4. Acyl-[acyl-carrier-protein] synthetase  (n-C14:1), EC 6.2.1.20
   Acyl carrier protein + ATP + Tetradecenoate (n-C14:1) → AMP + Diphosphate + Cis-tetradec-7-enoyl-[acyl-carrier protein] (n-C14:1)  (cytosol)
   Genes: k141_34_128 or k141_98_4 or (k141_34_128 and k141_88_88)

5. Acyl-[acyl-carrier-protein] synthetase  (n-C16:1)
   Acyl carrier protein + ATP + Hexadecenoate (n-C16:1) → AMP + Cis-hexadec-9-enoyl-[acyl-carrier protein] (n-C16:1) + Diphosphate  (cytosol)
   Genes: k141_34_128 or k141_98_4 or (k141_34_128 and k141_88_88)

6. Acyl-[acyl-carrier-protein] synthetase  (n-C12:0), EC 6.2.1.
   Acyl carrier protein + ATP + Dodecanoate (n-C12:0) → AMP + Dodecanoyl-ACP (n-C12:0ACP) + Diphosphate  (cytosol)
   Genes: k141_34_128 or k141_98_4 or (k141_34_128 and k141_88_88)

7. Acyl-[acyl-carrier-protein] synthetase  (n-C8:0), EC 6.2.1.
   Acyl carrier protein + ATP + Octanoate (n-C8:0) → AMP + Octanoyl-ACP (n-C8:0ACP) + Diphosphate  (cytosol)
   Genes: k141_34_128 or k141_98_4 or (k141_34_128 and k141_88_88)

8. D-alanine-D-alanine ligase (reversible), EC 6.3.2.4
   2 D-Alanine + ATP ⇌ ADP + D-Alanyl-D-alanine + H+ + Phosphate  (cytosol)
   Genes: k141_111_82

9. UDP-N-acetylmuramoyl-L-alanyl-D-glutamyl-meso-2,6-diaminopimeloyl-D-alanyl-D-alanine synthetase, EC 6.3.2.10
   D-Alanyl-D-alanine + ATP + UDP-N-acetylmuramoyl-L-alanyl-D-gamma-glutamyl-meso-2,6-diaminopimelate → ADP + H+ + Phosphate + UDP-N-acetylmuramoyl-L-alanyl-D-glutamyl-meso-2,6-diaminopimeloyl-D-alanyl-D-alanine  (cytosol)
   Genes: k141_111_119

10. Phospho-N-acetylmuramoyl-pentapeptide-transferase (meso-2,6-diaminopimelate), EC 2.7.8.13
   Undecaprenyl phosphate + UDP-N-acetylmuramoyl-L-alanyl-D-glutamyl-meso-2,6-diaminopimeloyl-D-alanyl-D-alanine → Undecaprenyl-diphospho-N-acetylmuramoyl-L-alanyl-D-glutamyl-meso-2,6-diaminopimeloyl-D-alanyl-D-alanine + UMP  (cytosol)
   Genes: k141_34_20

11. UDP-N-acetylglucosamine-N-acetylmuramyl-(pentapeptide)pyrophosphoryl-undecaprenol N-acetylglucosamine transferase, EC 2.4.1.227
   UDP-N-acetyl-D-glucosamine + Undecaprenyl-diphospho-N-acetylmuramoyl-L-alanyl-D-glutamyl-meso-2,6-diaminopimeloyl-D-alanyl-D-alanine → H+ + Undecaprenyl-diphospho-N-acetylmuramoyl-(N-acetylglucosamine)-L-ala-D-glu-meso-2,6-diaminopimeloyl-D-ala-D-ala + UDP  (cytosol)
   Genes: k141_34_23

12. Fatty-acid-CoA ligase (decanoate transport via vectoral Co-A coupling)
   ATP [cytosol] + CoA [cytosol] + Decanoate (n-C10:0) [periplasm] + H+ [periplasm] → AMP [cytosol] + Decanoyl-CoA (n-C10:0CoA) [cytosol] + H+ [cytosol] + Diphosphate [cytosol]
   Genes: k141_111_20 or k141_122_125 or k141_22_12 or k141_98_4

13. Fatty-acid-CoA thioesterase (decanoate), EC 3.1.2.2
   Decanoyl-CoA (n-C10:0CoA) + H2O → CoA + Decanoate (n-C10:0) + H+  (cytosol)

14. Fatty-acid-CoA ligase (dodecanoate transport via vectoral Co-A coupling)
   ATP [cytosol] + CoA [cytosol] + Dodecanoate (n-C12:0) [periplasm] + H+ [periplasm] → AMP [cytosol] + Dodecanoyl-CoA (n-C12:0CoA) [cytosol] + H+ [cytosol] + Diphosphate [cytosol]
   Genes: k141_111_20 or k141_122_125 or k141_22_12 or k141_98_4

15. Fatty-acid-CoA thioesterase (dodecanoate), EC 3.1.2.2
   Dodecanoyl-CoA (n-C12:0CoA) + H2O → CoA + Dodecanoate (n-C12:0) + H+  (cytosol)

16. Fatty-acid-CoA ligase (tetradecanoate transport via vectoral Co-A coupling)
   ATP [cytosol] + CoA [cytosol] + H+ [periplasm] + Tetradecanoate (n-C14:0) [periplasm] → AMP [cytosol] + H+ [cytosol] + Diphosphate [cytosol] + Tetradecanoyl-CoA (n-C14:0CoA) [cytosol]
   Genes: k141_111_20 or k141_122_125 or k141_22_12 or k141_98_4

17. Fatty-acid-CoA thioesterase (tetradecanoate), EC 3.1.2.2
   H2O + Tetradecanoyl-CoA (n-C14:0CoA) → CoA + H+ + Tetradecanoate (n-C14:0)  (cytosol)

18. Fatty-acid-CoA ligase (tetradecenoate transport via vectoral Co-A coupling)
   ATP [cytosol] + CoA [cytosol] + H+ [periplasm] + Tetradecenoate (n-C14:1) [periplasm] → AMP [cytosol] + H+ [cytosol] + Diphosphate [cytosol] + Tetradecenoyl-CoA (n-C14:1CoA) [cytosol]
   Genes: k141_111_20 or k141_122_125 or k141_22_12 or k141_98_4

19. Fatty-acid-CoA thioesterase (tetradecenoate)
   H2O + Tetradecenoyl-CoA (n-C14:1CoA) → CoA + H+ + Tetradecenoate (n-C14:1)  (cytosol)

20. Fatty-acid-CoA ligase (hexadecanoate transport via vectoral Co-A coupling)
   ATP [cytosol] + CoA [cytosol] + H+ [periplasm] + Hexadecanoate (n-C16:0) [periplasm] → AMP [cytosol] + H+ [cytosol] + Palmitoyl-CoA (n-C16:0CoA) [cytosol] + Diphosphate [cytosol]
   Genes: k141_111_20 or k141_122_125 or k141_22_12 or k141_98_4

21. Fatty-acid-CoA thioesterase (hexadecanoate), EC 3.1.2.2, 3.1.2.22
   H2O + Palmitoyl-CoA (n-C16:0CoA) → CoA + H+ + Hexadecanoate (n-C16:0)  (cytosol)

22. Fatty-acid-CoA ligase (hexadecenoate transport via vectoral Co-A coupling)
   ATP [cytosol] + CoA [cytosol] + H+ [periplasm] + Hexadecenoate (n-C16:1) [periplasm] → AMP [cytosol] + H+ [cytosol] + Hexadecenoyl-CoA (n-C16:1CoA) [cytosol] + Diphosphate [cytosol]
   Genes: k141_111_20 or k141_122_125 or k141_22_12 or k141_98_4

23. Fatty-acid-CoA thioesterase (hexadecenoate)
   H2O + Hexadecenoyl-CoA (n-C16:1CoA) → CoA + H+ + Hexadecenoate (n-C16:1)  (cytosol)

24. Fatty-acid-CoA ligase (octadecanoate transport via vectoral Co-A coupling)
   ATP [cytosol] + CoA [cytosol] + H+ [periplasm] + Octadecanoate (n-C18:0) [periplasm] → AMP [cytosol] + H+ [cytosol] + Diphosphate [cytosol] + Stearoyl-CoA (n-C18:0CoA) [cytosol]
   Genes: k141_111_20 or k141_122_125 or k141_22_12 or k141_98_4

25. Fatty-acid-CoA ligase (octadecenoate transport via vectoral Co-A coupling)
   ATP [cytosol] + CoA [cytosol] + H+ [periplasm] + Octadecenoate (n-C18:1) [periplasm] → AMP [cytosol] + H+ [cytosol] + Octadecenoyl-CoA (n-C18:1CoA) [cytosol] + Diphosphate [cytosol]
   Genes: k141_111_20 or k141_122_125 or k141_22_12 or k141_98_4

26. Fatty-acid-CoA thioesterase (octadecenoate)
   H2O + Octadecenoyl-CoA (n-C18:1CoA) → CoA + H+ + Octadecenoate (n-C18:1)  (cytosol)

27. Fatty-acid-CoA ligase (hexanoate transport via vectoral Co-A coupling)
   ATP [cytosol] + CoA [cytosol] + H+ [periplasm] + Hexanoate (n-C6:0) [periplasm] → AMP [cytosol] + H+ [cytosol] + Hexanoyl-CoA (n-C6:0CoA) [cytosol] + Diphosphate [cytosol]
   Genes: k141_111_20 or k141_122_125 or k141_22_12 or k141_98_4

28. Fatty-acid-CoA thioesterase (hexanoate)
   H2O + Hexanoyl-CoA (n-C6:0CoA) → CoA + H+ + Hexanoate (n-C6:0)  (cytosol)

29. Fatty-acid-CoA ligase (octanoate transport via vectoral Co-A coupling)
   ATP [cytosol] + CoA [cytosol] + H+ [periplasm] + Octanoate (n-C8:0) [periplasm] → AMP [cytosol] + H+ [cytosol] + Octanoyl-CoA (n-C8:0CoA) [cytosol] + Diphosphate [cytosol]
   Genes: k141_111_20 or k141_122_125 or k141_22_12 or k141_98_4

30. Glucosamine-1-phosphate N-acetyltransferase, EC 2.3.1.157, 2.3.1.4
   Acetyl-CoA + D-Glucosamine 1-phosphate → N-Acetyl-D-glucosamine 1-phosphate + CoA + H+  (cytosol)
   Genes: k141_42_68

31. UDP-N-acetylglucosamine diphosphorylase, EC 2.7.7.23
   N-Acetyl-D-glucosamine 1-phosphate + H+ + UTP → Diphosphate + UDP-N-acetyl-D-glucosamine  (cytosol)
   Genes: k141_42_68

32. UDP-N-acetylglucosamine 1-carboxyvinyltransferase, EC 2.5.1.7
   Phosphoenolpyruvate + UDP-N-acetyl-D-glucosamine → Phosphate + UDP-N-acetyl-3-O-(1-carboxyvinyl)-D-glucosamine  (cytosol)
   Genes: k141_43_31

33. UDP-N-acetylenolpyruvoylglucosamine reductase, EC 1.3.1.98
   H+ + NADPH + UDP-N-acetyl-3-O-(1-carboxyvinyl)-D-glucosamine → NADP+ + UDP-N-acetylmuramate  (cytosol)
   Genes: k141_50_77

34. UDP-N-acetylmuramoyl-L-alanine synthetase, EC 6.3.2.8
   L-Alanine + ATP + UDP-N-acetylmuramate → ADP + H+ + Phosphate + UDP-N-acetylmuramoyl-L-alanine  (cytosol)
   Genes: k141_34_21 or k141_34_24

35. UDP-N-acetylmuramoyl-L-alanyl-D-glutamate synthetase, EC 6.3.2.9
   ATP + D-Glutamate + UDP-N-acetylmuramoyl-L-alanine → ADP + H+ + Phosphate + UDP-N-acetylmuramoyl-L-alanyl-D-glutamate  (cytosol)
   Genes: k141_34_21

36. UDP-N-acetylmuramoyl-L-alanyl-D-glutamyl-meso-2,6-diaminopimelate synthetase, EC 6.3.2.13
   Meso-2,6-Diaminoheptanedioate + ATP + UDP-N-acetylmuramoyl-L-alanyl-D-glutamate → ADP + H+ + Phosphate + UDP-N-acetylmuramoyl-L-alanyl-D-gamma-glutamyl-meso-2,6-diaminopimelate  (cytosol)
   Genes: k141_34_19

37. UTP-glucose-1-phosphate uridylyltransferase (irreversible), EC 2.7.7.64, 2.7.7.9
   D-Glucose 1-phosphate + H+ + UTP → Diphosphate + UDPglucose  (cytosol)
   Genes: k141_42_68 or k141_43_13

38. Glutamine-fructose-6-phosphate transaminase, EC 2.6.1.16
   D-Fructose 6-phosphate + L-Glutamine → D-Glucosamine 6-phosphate + L-Glutamate  (cytosol)
   Genes: k141_79_10

39. Phosphoglucosamine mutase, EC 5.4.2.10
   D-Glucosamine 1-phosphate ⇌ D-Glucosamine 6-phosphate  (cytosol)
   Genes: k141_17_100 or k141_35_5

40. Glutamate racemase, EC 5.1.1.3
   D-Glutamate ⇌ L-Glutamate  (cytosol)
   Genes: k141_111_72

41. Mannose-1-phosphate guanylyltransferase (GDP), EC 2.7.7.22
   GDP + H+ + D-Mannose 1-phosphate → GDP-D-mannose + Phosphate  (cytosol)
   Genes: k141_122_25 or k141_22_11 or k141_42_68

42. Myo-inositol 1-phosphatase, EC 3.1.3.25
   H2O + 1D-myo-Inositol 1-phosphate → Myo-Inositol + Phosphate  (cytosol)
   Genes: k141_22_45 or k141_50_51

43. Undecaprenyl-diphosphatase
   H2O + Undecaprenyl diphosphate → H+ + Phosphate + Undecaprenyl phosphate  (cytosol)
   Genes: k141_34_261 or k141_49_23

44. Undecaprenyl-diphosphatase (periplasm)
   H2O + Undecaprenyl diphosphate → H+ + Phosphate + Undecaprenyl phosphate  (extracellular space)
   Genes: k141_34_261

Genes: k141_85_93, k141_34_128, k141_98_4, k141_88_88, k141_111_82, k141_42_2, k141_111_20, k141_122_125, k141_22_12, k141_42_68, k141_43_13, k141_79_10, k141_111_72, k141_122_25, k141_22_11, k141_22_45, k141_50_51, k141_34_20, k141_17_100, k141_35_5, k141_34_19, k141_43_31, k141_34_23, k141_34_21, k141_34_24, k141_50_77, k141_34_261, k141_49_23, k141_111_119